Reactions with no subsystem in an organism or community that the file does not name
Subsystem of iLca334_548 (Fxe/biomodels), a genome-scale metabolic model of an organism or community that the file does not name. It holds 89 reactions and 47 genes.

1. ATP phosphohydrolase (protein-secreting) (rxn00062), EC 3.6.1.15, 3.6.1.3, 3.6.1.5
   H2O + ATP → ADP + Phosphate + H+  (cytoplasm)

2. ATP:nucleoside-phosphate phosphotransferase (rxn00119), EC 2.7.4.14, 2.7.4.22, 2.7.4.4
   ATP + UMP ⇌ ADP + UDP  (cytoplasm)
   Genes: peg1549

3. Sulfite:ferricytochrome-c oxidoreductase (rxn00378), EC 1.8.2.1
   H2O + Sulfite + 2 Cytochrome c3+ ⇌ Sulfate + 3 H+ + 2 Cytochrome c2+  (cytoplasm)

4. BOF (bio06001)
   34.7965 H2O + 40.1701 ATP + 0.005623 NAD + 0.005623 NADP + 0.005623 CoA + 0.005623 FAD + 0.005623 Pyridoxal phosphate + 0.005623 S-Adenosyl-L-methionine + 0.256013 L-Glutamate + 0.005623 Mn2+ + 0.595803 Glycine + 0.005623 Zn2+ + 0.500058 L-Alanine + 0.209101 GTP + 0.333546 L-Lysine + 0.234679 L-Aspartate + 0.005623 Sulfate + 0.288275 L-Arginine + 0.129877 CTP + 0.256013 L-Glutamine + 0.209702 L-Serine + 0.005623 TPP + 0.005623 Cu2+ + 0.149341 L-Methionine + 0.140267 UTP + 0.005623 Ca2+ + 0.055157 L-Tryptophan + 0.180562 L-Phenylalanine + 0.134251 L-Tyrosine + 0.08898 L-Cysteine + 0.005623 Tetrahydrofolate + 0.005623 Cl- + 0.438657 L-Leucine + 0.012552 dATP + 0.092623 L-Histidine + 0.215426 L-Proline + 0.234679 L-Asparagine + 0.005623 Co2+ + 0.411598 L-Valine + 0.246647 L-Threonine + 0.005623 10-Formyltetrahydrofolate + 0.005623 K+ + 0.005623 Riboflavin + 0.010943 dGTP + 0.005623 Mg + 0.005623 Spermidine + 0.282551 L-Isoleucine + 0.005623 5-Methyltetrahydrofolate + 0.010943 dCTP + 0.012552 TTP + 0.092476 Bactoprenyl diphosphate + 0.005623 Fe2+ + 0.005623 fe3 + 0.005623 ACP + 0.092476 Peptidoglycan polymer (n subunits) → 40 ADP + 39.9944 Phosphate + 0.602394 PPi + 40 H+ + Biomass + 0.005623 apo-ACP + 0.092476 Peptidoglycan polymer (n-1 subunits)  (cytoplasm)

5. L-Citrulline N5-carbamoyldihydrolase (rxn00465), EC 3.5.1.20
   H2O + 2 H+ + Citrulline → CO2 + NH3 + Ornithine  (cytoplasm)

6. Succinate-semialdehyde:NAD+ oxidoreductase (rxn00508), EC 1.2.1.16, 1.2.1.24
   H2O + NAD + 4-Oxobutanoate ⇌ NADH + Succinate + 2 H+  (cytoplasm)
   Genes: peg2224

7. Succinate-semialdehyde:NADP+ oxidoreductase (rxn00509), EC 1.2.1.16, 1.2.1.79
   H2O + NADP + 4-Oxobutanoate ⇌ NADPH + Succinate + 2 H+  (cytoplasm)
   Genes: peg2224

8. D-Mannose-6-phosphate ketol-isomerase (rxn00559), EC 5.3.1.8
   D-mannose-6-phosphate ⇌ D-fructose-6-phosphate  (cytoplasm)
   Genes: peg303

9. 3-Methyl-2-oxobutanoate:NAD+ oxidoreductase (rxn00899), EC 1.2.1.25
   NAD + CoA + 3-Methyl-2-oxobutanoate ⇌ NADH + CO2 + Isobutyryl-CoA  (cytoplasm)

10. 2-Oxo-4-methyl-3-carboxypentanoate decarboxylation (rxn01208)
   H+ + 2-isopropyl-3-oxosuccinate → CO2 + 4MOP  (cytoplasm)

11. dCMP aminohydrolase (rxn01217), EC 3.5.4.12
   H2O + H+ + dCMP → NH3 + dUMP  (cytoplasm)
   Genes: peg1444

12. ATP:D-glucosamine phosphotransferase (rxn01439), EC 2.7.1.1, 2.7.1.8
   ATP [cytoplasm] + GLUM [extracellular] ⇌ ADP [cytoplasm] + D-Glucosamine phosphate [cytoplasm]
   Genes: peg1321

13. 2-Aminoadipate 6-semialdehyde (rxn01664), EC 1.4.1.18
   2-Aminoadipate 6-semialdehyde → H2O + H+ + delta1-Piperideine-6-L-carboxylate  (cytoplasm)

14. Pantothenate amidohydrolase (rxn01792), EC 3.5.1.22
   H2O + PAN ⇌ beta-Alanine + Pantoate  (cytoplasm)

15. L-glutamate 5-semialdehyde dehydratase (spontaneous) (rxn02374)
   L-Glutamate5-semialdehyde → H2O + H+ + 1-Pyrroline-5-carboxylate  (cytoplasm)

16. L-2-amino-3-oxobutanoate decarboxylation (spontaneous) (rxn02666)
   H+ + L-2-Amino-acetoacetate → CO2 + Aminoacetone  (cytoplasm)

17. 6-Amino-2-oxohexanoate cyclation (rxn02916)
   2-Oxo-6-aminocaproate → H2O + H+ + delta1-Piperideine-2-carboxylate  (cytoplasm)

18. rxn03012, EC 3.5.99.-
   L-2-Amino-6-oxopimelate → H2O + H+ + tetrahydrodipicolinate  (cytoplasm)

19. UDP-N-acetylmuramoyl-L-alanyl-D-glutamyl-meso-2,6- (rxn03164), EC 6.3.2.10, 6.3.2.15
   ATP + Ala-Ala + UDP-N-acetylmuramoyl-L-alanyl-D-gamma-glutamyl-meso-2-6-diaminopimelate → ADP + Phosphate + H+ + UDP-N-acetylmuramoyl-L-alanyl-D-glutamyl-6-carboxy-L-lysyl-D-alanyl- D-alanine  (cytoplasm)
   Genes: peg2488

20. rxn03397, EC 2.1.1.201
   S-Adenosyl-L-methionine + 2-Octaprenyl-6-methoxy-1,4-benzoquinone → S-Adenosyl-homocysteine + H+ + 2-Octaprenyl-3-methyl-6-methoxy-1,4-benzoquinone  (cytoplasm)
   Genes: peg448

21. rxn04132
   H2O + 5-Hydroxyisourate → CO2 + (R)-Allantoin  (cytoplasm)

22. rxn04133
   H2O + 5-Hydroxyisourate → CO2 + Allantoin  (cytoplasm)

23. rxn04456, EC 4.1.1.-
   H+ + 5-Hydroxy-2-oxo-4-ureido-2,5-dihydro-1H-imidazole-5-carboxylate → CO2 + Allantoin  (cytoplasm)

24. rxn04457
   H+ + 5-Hydroxy-2-oxo-4-ureido-2,5-dihydro-1H-imidazole-5-carboxylate → CO2 + (R)-Allantoin  (cytoplasm)

25. rxn04674, EC 2.1.1.163
   S-Adenosyl-L-methionine + Demethylphylloquinone → S-Adenosyl-homocysteine + H+ + Vitamin K1  (cytoplasm)
   Genes: peg448

26. carbamate hydro-lyase (rxn05064), EC 3.5.1.110, 4.2.1.104
   2 H+ + Carbamate ⇌ CO2 + NH3  (cytoplasm)

27. rxn05116
   H+ + 2-Amino-3-oxo-4-phosphonooxybutyrate → CO2 + 3-Amino-2-oxopropyl phosphate  (cytoplasm)

28. Choline-ABC transport (rxn05159)
   H2O [cytoplasm] + ATP [cytoplasm] + Choline [extracellular] → ADP [cytoplasm] + Phosphate [cytoplasm] + H+ [cytoplasm] + Choline [cytoplasm]
   Genes: peg82 and peg83 and peg84 and peg85

29. Putrescine-ABC transport (rxn05163), EC 3.6.3.31
   H2O [cytoplasm] + ATP [cytoplasm] + Putrescine [extracellular] → ADP [cytoplasm] + Phosphate [cytoplasm] + H+ [cytoplasm] + Putrescine [cytoplasm]
   Genes: peg964 and peg965 and peg966 and peg967

30. L-Proline-ABC transport (rxn05165), EC 3.6.3.22
   H2O [cytoplasm] + ATP [cytoplasm] + L-Proline [extracellular] → ADP [cytoplasm] + Phosphate [cytoplasm] + H+ [cytoplasm] + L-Proline [cytoplasm]
   Genes: peg2554 and peg2555

31. Spermidine-ABC transport (rxn05175), EC 3.6.3.31
   H2O [cytoplasm] + ATP [cytoplasm] + Spermidine [extracellular] → ADP [cytoplasm] + Phosphate [cytoplasm] + H+ [cytoplasm] + Spermidine [cytoplasm]
   Genes: peg964 and peg965 and peg966 and peg967

32. Fe3+-ABC transport (rxn05195), EC 3.6.3.30, 7.2.2.e
   H2O [cytoplasm] + ATP [cytoplasm] + fe3 [extracellular] → ADP [cytoplasm] + Phosphate [cytoplasm] + H+ [cytoplasm] + fe3 [cytoplasm]

33. citrate uptake (rxn05211), EC 2.A.1.6.-
   H+ [extracellular] + Citrate [extracellular] ⇌ H+ [cytoplasm] + Citrate [cytoplasm]

34. Aspartate-H+ symport (rxn05217)
   L-Aspartate [extracellular] + H+ [extracellular] ⇌ L-Aspartate [cytoplasm] + H+ [cytoplasm]

35. Branched chain amino acid:H+ symporter (Leucine) (rxn05243)
   H+ [extracellular] + L-Leucine [extracellular] ⇌ H+ [cytoplasm] + L-Leucine [cytoplasm]
   Genes: (peg261) or (peg595)

36. Branched chain amino acid:H+ symporter (Isoleucine) (rxn05244)
   H+ [extracellular] + L-Isoleucine [extracellular] ⇌ H+ [cytoplasm] + L-Isoleucine [cytoplasm]
   Genes: (peg261) or (peg595)

37. FOLt (rxn05255)
   H+ [extracellular] + Folate [extracellular] ⇌ H+ [cytoplasm] + Folate [cytoplasm]

38. HISt2 (rxn05299)
   H+ [extracellular] + L-Histidine [extracellular] ⇌ H+ [cytoplasm] + L-Histidine [cytoplasm]

39. H2Ot5 (rxn05319)
   H2O [cytoplasm] → H2O [extracellular]

40. CO2 transport via diffusion (rxn05467)
   CO2 [extracellular] ⇌ CO2 [cytoplasm]

41. O2 transport via diffusion (rxn05468)
   O2 [extracellular] ⇌ O2 [cytoplasm]

42. acetate transport in/out via proton symport (rxn05488), EC 2.A.1.13.-
   Acetate [extracellular] + H+ [extracellular] ⇌ Acetate [cytoplasm] + H+ [cytoplasm]

43. N-Acetyl-D-galactosamine 6-phosphate amidohydrolase (rxn03504), EC 3.5.1.25
   H2O + N-Acetyl-D-galactosamine 6-phosphate ⇌ Acetate + D-Galactosamine 6-phosphate  (cytoplasm)
   Genes: peg1774

44. rxn11877, EC 5.3.1.-
   H2O + D-Galactosamine 6-phosphate → NH3 + D-Tagatose 6-phosphate  (cytoplasm)

45. L-alanine transport in via proton symport (rxn05496)
   L-Alanine [extracellular] + H+ [extracellular] ⇌ L-Alanine [cytoplasm] + H+ [cytoplasm]

46. L-asparagine transport in via proton symport (rxn05508)
   H+ [extracellular] + L-Asparagine [extracellular] ⇌ H+ [cytoplasm] + L-Asparagine [cytoplasm]

47. cadmium transport out via ABC system (rxn05516), EC 3.6.3.3, 3.6.3.46, 3.A.3.-.-
   H2O [cytoplasm] + ATP [cytoplasm] + Cd2+ [cytoplasm] → ADP [cytoplasm] + Phosphate [cytoplasm] + H+ [cytoplasm] + Cd2+ [extracellular]
   Genes: (peg2) or (peg1713) or (peg134)

48. glycine transport in/out via proton symport (rxn05582), EC 2.A.3.1.-
   Glycine [extracellular] + H+ [extracellular] ⇌ Glycine [cytoplasm] + H+ [cytoplasm]
   Genes: peg991

49. L-valine transport in via proton symport (rxn05669)
   H+ [extracellular] + L-Valine [extracellular] ⇌ H+ [cytoplasm] + L-Valine [cytoplasm]
   Genes: (peg261) or (peg595)

50. L-Serine hydro-lyase (adding homocysteine) (rxn05909), EC 4.2.1.22
   L-Serine + H2S ⇌ H2O + L-Cysteine  (cytoplasm)
   Genes: peg1159 and peg1160

51. L-cysteine reversible transport via proton symport (rxn09690)
   H+ [extracellular] + L-Cysteine [extracellular] ⇌ H+ [cytoplasm] + L-Cysteine [cytoplasm]

52. L-ascorbate 6-phosphate lactonase (rxn07492), EC 3.1.1.-
   H2O + L-Ascorbate 6-phosphate → 3-keto-L-gulonate-6-phosphate  (cytoplasm)
   Genes: peg2668

53. L-lysine reversible transport via proton symport (rxn09674)
   L-Lysine [extracellular] + H+ [extracellular] → L-Lysine [cytoplasm] + H+ [cytoplasm]
   Genes: (peg393) or (peg1798)

54. S-adenosylmethione:2-demethylmenaquinone methyltransferase (rxn10094)
   S-Adenosyl-L-methionine + 2-Demethylmenaquinone 8 → S-Adenosyl-homocysteine + H+ + Menaquinone 8  (cytoplasm)
   Genes: peg448

55. Indole transport via proton symport, reversible (rxn10176)
   H+ [extracellular] + indol [extracellular] ⇌ H+ [cytoplasm] + indol [cytoplasm]

56. Mercury (Hg+2) ABC transporter (rxn10343)
   H2O [cytoplasm] + ATP [cytoplasm] + Hg2+ [cytoplasm] → ADP [cytoplasm] + Phosphate [cytoplasm] + H+ [cytoplasm] + Hg2+ [extracellular]
   Genes: (peg2) or (peg1713) or (peg134)

57. Lead (Pb+2) ABC transporter (rxn10344)
   H2O [cytoplasm] + ATP [cytoplasm] + Pb [cytoplasm] → ADP [cytoplasm] + Phosphate [cytoplasm] + H+ [cytoplasm] + Pb [extracellular]
   Genes: (peg2) or (peg1713) or (peg134)

58. calcium transport via ABC system (rxn10447), EC 3.6.3.-
   H2O [cytoplasm] + ATP [cytoplasm] + Ca2+ [extracellular] → ADP [cytoplasm] + Phosphate [cytoplasm] + Ca2+ [cytoplasm] + H+ [cytoplasm]

59. magnesium transport via ABC system (rxn10571), EC 3.6.3.2, 7.2.2.m
   H2O [cytoplasm] + ATP [cytoplasm] + Mg [extracellular] → ADP [cytoplasm] + Phosphate [cytoplasm] + H+ [cytoplasm] + Mg [cytoplasm]

60. C180SN (rxn10954)
   16 NADPH + 23 H+ + Acetoacetyl-ACP + 7 Malonyl-acyl-carrierprotein- → 8 H2O + 16 NADP + 7 CO2 + 7 ACP + Octadecanoyl-ACP  (cytoplasm)

61. para-aminobenzoate synthetase component II (rxn11258)
   L-Glutamine + Chorismate → Pyruvate + L-Glutamate + H+ + ABEE  (cytoplasm)

62. 2-Acetolactate pyruvate-lyase (carboxylating) (rxn00003), EC 2.2.1.6
   2 Pyruvate + H+ → CO2 + ALCTT  (cytoplasm)
   Genes: peg1801

63. pyruvate:NAD+ 2-oxidoreductase (CoA-acetylating) (rxn00154), EC 1.2.1.-, 1.2.1.M10, 1.2.4.1
   NAD + CoA + Pyruvate ⇌ NADH + CO2 + Acetyl-CoA  (cytoplasm)
   Genes: peg1263 and peg1264 and peg1265 and peg1266

64. Acetyl-CoA:carbon-dioxide ligase (ADP-forming) (rxn00533), EC 6.4.1.2
   ATP + Acetyl-CoA + H2CO3 ⇌ ADP + Phosphate + H+ + Malonyl-CoA  (cytoplasm)
   Genes: peg1823

65. Carbohydrate Transport System (rxnADD08)
   Phosphoenolpyruvate [cytoplasm] + H+ [cytoplasm] + (R)-Amygdalin [extracellular] ⇌ Pyruvate [cytoplasm] + Amyddalin-6P [cytoplasm]

66. Beta-glucosidase (rxnADD09)
   H2O + Amyddalin-6P ⇌ H+ + D-glucose-6-phosphate + (R)-Prunasin  (cytoplasm)
   Genes: (peg1985) or (peg459)

67. Beta-glucosidase (rxnADD10)
   H2O + (R)-Prunasin ⇌ D-Glucose + Mandelonitrile  (cytoplasm)
   Genes: peg459

68. Isomaltose 6-alpha-D-glucanohydrolase (rxn14329), EC 3.2.1.10
   H2O + Brachiose ⇌ 2 D-Glucose  (cytoplasm)
   Genes: peg938 and peg416

69. Oligo-1,6-glucosidase (rxnADD12)
   H2O + Melezitose ⇌ D-Glucose + Turanose  (cytoplasm)
   Genes: peg938 and peg416

70. Oligo-1,6-glucosidase (rxnADD13)
   H2O + Turanose ⇌ D-Glucose + D-Fructose  (cytoplasm)
   Genes: peg938 and peg416

71. PDX (rxnADD18)
   H2O + Polydextrose ⇌ D-Glucose  (cytoplasm)

72. ATP:D-fructose 1-phosphotransferase (rxn00627), EC 2.7.1.3
   ATP + D-Fructose ⇌ ADP + D-fructose-1-phosphate  (cytoplasm)
   Genes: peg2581 and peg655

73. B-Fructosidase (rxnADD16)
   H2O + Inulin ⇌ 2 D-Fructose  (cytoplasm)
   Genes: peg556

74. Beta-galactosidase 3 (rxnADD24)
   H2O + Lactitol ⇌ D-Fructose + Galactose + H2  (cytoplasm)
   Genes: (peg391) or (peg2136)

75. Beta-galactosidase 3 (rxnADD26)
   H2O + Lactulose ⇌ D-Fructose + Galactose  (cytoplasm)
   Genes: (peg391) or (peg2136)

76. Carbohydrate Transport System (rxnADD14)
   H2O [cytoplasm] + ATP [cytoplasm] + Turanose [extracellular] ⇌ ADP [cytoplasm] + Phosphate [cytoplasm] + H+ [cytoplasm] + Turanose [cytoplasm]

77. 5-methyltetrahydropteroyltri-l-glutamate synthesis (rxn12215)
   NADH + L-Serine + H+ + Tetrahydropteroyltri-L-glutamate → H2O + NAD + Glycine + 5-Methyltetrahydropteroyltri-L-glutamate  (cytoplasm)

78. NADH dehydrogenase (ubiquinone-8 & 4 protons) (rxn13726), EC 1.6.5.3
   NADH [cytoplasm] + 5 H+ [cytoplasm] + Ubiquinone-8 [cytoplasm] ⇌ NAD [cytoplasm] + 4 H+ [extracellular] + Ubiquinol-8 [cytoplasm]

79. Carbohydrate Transport System (rxnADD01)
   Phosphoenolpyruvate [cytoplasm] + D-Chondrosamine [extracellular] → Pyruvate [cytoplasm] + D-Galactosamine 6-phosphate [cytoplasm]

80. Carbohydrate Transport System (rxnADD02)
   Phosphoenolpyruvate [cytoplasm] + N-Acetyl-D-chondrosamine [extracellular] → Pyruvate [cytoplasm] + N-Acetyl-D-galactosamine 6-phosphate [cytoplasm]

81. Carbohydrate Transport System (rxnADD06)
   H2O [cytoplasm] + ATP [cytoplasm] + Brachiose [extracellular] ⇌ ADP [cytoplasm] + Phosphate [cytoplasm] + H+ [cytoplasm] + Brachiose [cytoplasm]

82. ABC Transport System (rxnADD11)
   H2O [cytoplasm] + ATP [cytoplasm] + Melezitose [extracellular] ⇌ ADP [cytoplasm] + Phosphate [cytoplasm] + H+ [cytoplasm] + Melezitose [cytoplasm]

83. Carbohydrate Transport System (rxnADD15)
   H2O [cytoplasm] + ATP [cytoplasm] + Inulin [extracellular] ⇌ ADP [cytoplasm] + Phosphate [cytoplasm] + H+ [cytoplasm] + Inulin [cytoplasm]

84. Carbohydrate Transport System (rxnADD17)
   H2O [cytoplasm] + ATP [cytoplasm] + Polydextrose [extracellular] ⇌ ADP [cytoplasm] + Phosphate [cytoplasm] + H+ [cytoplasm] + Polydextrose [cytoplasm]

85. Carbohydrate Transport System (rxnADD23)
   H2O [cytoplasm] + ATP [cytoplasm] + Lactitol [extracellular] ⇌ ADP [cytoplasm] + Phosphate [cytoplasm] + H+ [cytoplasm] + Lactitol [cytoplasm]

86. Carbohydrate Transport System (rxnADD25)
   H2O [cytoplasm] + ATP [cytoplasm] + Lactulose [extracellular] ⇌ ADP [cytoplasm] + Phosphate [cytoplasm] + H+ [cytoplasm] + Lactulose [cytoplasm]

87. Glucose 1-dehydrogenase (rxnADD27)
   NADH + H+ + Diacetryl → NAD + ACTN  (cytoplasm)
   Genes: peg2125

88. Glucose 1-dehydrogenase (rxnADD28)
   2 NADH + 2 H+ + Diacetryl ⇌ 2 NAD + (S,S)-2,3-Butanediol  (cytoplasm)
   Genes: peg2125

89. Unknown Reaction (rxnADD29), EC 1.1.1.47
   H+ + L-Malate ⇌ CO2 + L-Lactate  (cytoplasm)
   Genes: (peg732) or (peg2799)

Genes: peg1801, peg1549, peg1263, peg1264, peg1265, peg1266, peg2224, peg1823, peg303, peg2581, peg655, peg1444, peg1321, peg2488, peg448, peg1774, peg82, peg83, peg84, peg85, peg964, peg965, peg966, peg967, peg2554, peg2555, peg261, peg595, peg2, peg1713, peg134, peg991, peg1159, peg1160, peg2668, peg393, peg1798, peg938, peg416, peg1985, peg459, peg556, peg391, peg2136, peg2125, peg732, peg2799